Terpenoid backbone biosynthesis in an organism or community that the file does not name
Subsystem of Pseudomonas_E_sp_S3_bc03 (TheMEMOLab/SalmonMicrobialGenomeAtlas_SMGA), a genome-scale metabolic model of an organism or community that the file does not name. It holds 13 reactions and 8 genes.

1. 1-deoxy-D-xylulose 5-phosphate synthase (DXPS), EC 2.2.1.7
   Glyceraldehyde 3-phosphate + proton + Pyruvate -> Carbon dioxide + 1-deoxy-D-xylulose 5-phosphate  (cytosol)
   Genes: Pseudomonas_E_sp._S3_bc03__testmultiplegenomes.RAST.CDS.3520

2. 1-deoxy-D-xylulose reductoisomerase, reversible (DXPRIr)
   1-deoxy-D-xylulose 5-phosphate + proton + Nicotinamide adenine dinucleotide phosphate - reduced <-> 2-C-methyl-D-erythritol 4-phosphate + Nicotinamide adenine dinucleotide phosphate  (cytosol)
   Genes: Pseudomonas_E_sp._S3_bc03__testmultiplegenomes.RAST.CDS.1553

3. 2-C-methyl-D-erythritol 4-phosphate cytidylyltransferase (MEPCT), EC 2.7.7.60
   2-C-methyl-D-erythritol 4-phosphate + CTP + proton -> 4-(cytidine 5-diphospho)-2-C-methyl-D-erythritol + Diphosphate  (cytosol)
   Genes: Pseudomonas_E_sp._S3_bc03__testmultiplegenomes.RAST.CDS.1535

4. 4-(cytidine 5-diphospho)-2-C-methyl-D-erythritol kinase (CDPMEK), EC 2.7.1.148
   4-(cytidine 5-diphospho)-2-C-methyl-D-erythritol + ATP -> 2-phospho-4-(cytidine 5-diphospho)-2-C-methyl-D-erythritol + ADP + proton  (cytosol)
   Genes: Pseudomonas_E_sp._S3_bc03__testmultiplegenomes.RAST.CDS.3796

5. 2-C-methyl-D-erythritol 2,4-cyclodiphosphate synthase (MECDPS), EC 4.6.1.12
   2-phospho-4-(cytidine 5-diphospho)-2-C-methyl-D-erythritol -> 2-C-methyl-D-erythritol 2,4-cyclodiphosphate + CMP  (cytosol)
   Genes: Pseudomonas_E_sp._S3_bc03__testmultiplegenomes.RAST.CDS.1531

6. 2C-methyl-D-erythritol 2,4 cyclodiphosphate dehydratase (MECDPDH2)
   2-C-methyl-D-erythritol 2,4-cyclodiphosphate + Nicotinamide adenine dinucleotide - reduced -> 1-hydroxy-2-methyl-2-(E)-butenyl 4-diphosphate + Water + Nicotinamide adenine dinucleotide  (cytosol)

7. 1-hydroxy-2-methyl-2-(E)-butenyl 4-diphosphate reductase (dmpp) (DMPPS), EC 1.17.1.2
   1-hydroxy-2-methyl-2-(E)-butenyl 4-diphosphate + proton + Nicotinamide adenine dinucleotide - reduced -> Dimethylallyl diphosphate + Water + Nicotinamide adenine dinucleotide  (cytosol)
   Genes: Pseudomonas_E_sp._S3_bc03__testmultiplegenomes.RAST.CDS.3686

8. isopentenyl-diphosphateNAD(P)+ oxidoreductase (IPDPS2)
   1-hydroxy-2-methyl-2-(E)-butenyl 4-diphosphate + proton + Nicotinamide adenine dinucleotide phosphate - reduced -> Water + Isopentenyl diphosphate + Nicotinamide adenine dinucleotide phosphate  (cytosol)
   Genes: Pseudomonas_E_sp._S3_bc03__testmultiplegenomes.RAST.CDS.3686

9. all-trans-Heptaprenyltransferase (HETT)
   all-trans-Heptaprenyl diphosphate + Isopentenyl diphosphate -> all-trans-Octaprenyl diphosphate + Diphosphate  (cytosol)

10. di-trans,poly-cis-Decaprenyl-diphosphate:isopentenyl-diphosphate (IPDPUPT)
   7 Isopentenyl diphosphate + trans,trans,cis-Geranylgeranyl diphosphate -> 7 Diphosphate + Undecaprenyl diphosphate  (cytosol)

11. prenyl transferase (PREN)
   Farnesyl diphosphate + 4 Isopentenyl diphosphate -> all-trans-Heptaprenyl diphosphate + 4 Diphosphate  (cytosol)

12. 1-Deoxy-D-xylulose kinase (DXYLK), EC 2.7.1
   ATP + 1-deoxy-D-xylulose -> ADP + 1-deoxy-D-xylulose 5-phosphate + proton  (cytosol)
   Genes: Pseudomonas_E_sp._S3_bc03__testmultiplegenomes.RAST.CDS.5747

13. solanesyl-diphosphate:4-hydroxybenzoate nonaprenyltransferase (SDPNPT)
   4-hydroxybenzoate + all-trans-Nonaprenyl diphosphate; solanesyl diphosphate <-> Nonaprenyl-4-hydroxybenzoate + Diphosphate  (cytosol)
   Genes: Pseudomonas_E_sp._S3_bc03__testmultiplegenomes.RAST.CDS.2903

Genes: Pseudomonas_E_sp._S3_bc03__testmultiplegenomes.RAST.CDS.3796, Pseudomonas_E_sp._S3_bc03__testmultiplegenomes.RAST.CDS.3686, Pseudomonas_E_sp._S3_bc03__testmultiplegenomes.RAST.CDS.1553, Pseudomonas_E_sp._S3_bc03__testmultiplegenomes.RAST.CDS.3520, Pseudomonas_E_sp._S3_bc03__testmultiplegenomes.RAST.CDS.5747, Pseudomonas_E_sp._S3_bc03__testmultiplegenomes.RAST.CDS.1531, Pseudomonas_E_sp._S3_bc03__testmultiplegenomes.RAST.CDS.1535, Pseudomonas_E_sp._S3_bc03__testmultiplegenomes.RAST.CDS.2903